Pathway: ABC transporters - Pseudomonas sp. Y39-6
KEGG pathway psyq02010
Organism: Pseudomonas sp. Y39-6 (Prokaryotes > Bacteria > other Gammaproteobacteria > Pseudomonas)
Derived from the reference map by orthology, which does not show that the pathway is active here.
Class: Environmental Information Processing > Membrane transport

Interactions and regulation (reference wiring, genes placed by orthology):
Key: -> activation, -| inhibition, => induced expression, =| repressed expression, --- binding, -+- dissociation, ..> indirect effect, -/- lost interaction, ... state change.
Sulfate/Thiosulfate is linked to the complex of HXW90_01025 [cysA] + cysW + cysT + HXW90_09590 [cysP] (relation type not given)
Orthophosphate is linked to the complex of HXW90_20130 [pstB]/HXW90_30895 [pstB] + pstA + pstC/HXW90_30905 [pstC] + pstS/HXW90_19170 [pstS]/HXW90_30910 [pstS] (relation type not given)
L-Lysine/L-Arginine/L-Ornithine is linked to the complex of HXW90_05405 [argT] + HXW90_07250 [hisQ]/HXW90_19755 [hisQ] + HXW90_07245 [hisM]/HXW90_19760 [hisM] + HXW90_07235 [hisP]/HXW90_19765 [hisP] (relation type not given)
L-Histidine is linked to the complex of HXW90_07235 [hisP]/HXW90_19765 [hisP] + HXW90_07250 [hisQ]/HXW90_19755 [hisQ] + HXW90_07245 [hisM]/HXW90_19760 [hisM] + HXW90_07255 [hisJ]/HXW90_19750 [hisJ] (relation type not given)
Taurine is linked to the complex of tauB + tauC + tauA (relation type not given)
Alkanesulfonate is linked to the complex of ssuB/HXW90_00675 [ssuB]/HXW90_12525 [ssuB] + ssuC group (ssuC, HXW90_00680 [ssuC], HXW90_10705 [ssuC], HXW90_12520 [ssuC]) + HXW90_00670 [ssuA] group (HXW90_00670 [ssuA], HXW90_10710 [ssuA], HXW90_12515 [ssuA], HXW90_12640 [ssuA], HXW90_29915 [ssuA]) (relation type not given)
L-Glutamate/L-Aspartate is linked to the complex of HXW90_06385 [gltL] + HXW90_06395 [gltJ] + HXW90_06390 [gltK] + HXW90_06400 [gltI] (relation type not given)
Fe3+ is linked to the complex of HXW90_04140 [afuC]/HXW90_06430 [afuC]/HXW90_29690 [afuC] + HXW90_02590 [afuB] group (HXW90_02590 [afuB], HXW90_04135 [afuB], HXW90_29685 [afuB], HXW90_30000 [afuB]) + HXW90_02595 [afuA] group (HXW90_02595 [afuA], HXW90_04130 [afuA], HXW90_29680 [afuA], HXW90_30005 [afuA]) (relation type not given)
Molybdate is linked to the complex of modC + modB + modA/HXW90_08080 [modA]/HXW90_10740 [modA] (relation type not given)
L-Cystine is linked to the complex of HXW90_01130 [tcyC] + tcyL + tcyJ/HXW90_29790 [tcyA] (relation type not given)
L-Amino acid is linked to the complex of HXW90_05605 [aapP] + HXW90_05600 [aapM] + HXW90_05595 [aapQ] + HXW90_05590 [aapJ] (relation type not given)
Putrescine is linked to the complex of HXW90_14245 [potI]/HXW90_29845 [potI] + potA + HXW90_11955 [potF] group (HXW90_11955 [potF], HXW90_14640 [potF], HXW90_17215 [potF], HXW90_29860 [potF], HXW90_29865 [potF], HXW90_30985 [potF]) + HXW90_14250 [potH]/HXW90_29850 [potH] (relation type not given)
L-Arginine/L-Ornithine is linked to the complex of HXW90_24360 [aotP] + HXW90_24375 [aotQ] + HXW90_24370 [aotM] + HXW90_12145 [aotJ]/HXW90_24380 [aotJ] (relation type not given)
Maltose/Maltodextrin is linked to ugpC (relation type not given)
Betaine/Choline/L-Proline is linked to the complex of choV/HXW90_01780 [proV] + choW/HXW90_01775 [proW] + choX group (choX, HXW90_01770 [proX], HXW90_09675 [proX], HXW90_17090 [proX], HXW90_29035 [proX], HXW90_29070 [proX]) (relation type not given)
Betaine/Choline/L-Proline is linked to the complex of HXW90_04680 [opuA] + HXW90_04685 [opuBD]/HXW90_04695 [opuBD] + HXW90_04690 [opuC] (relation type not given)
Galactose oligosaccharide/Cyclomaltodextrin/Maltodextrin is linked to ugpC (relation type not given)
L-Lysine/L-Arginine/L-Ornithine is linked to the complex of HXW90_01530 [putative lysine/arginine/ornithine/histidine/octopine transport system permease protein] + HXW90_01540 [putative lysine/arginine/ornithine/histidine/octopine transport system ATP-binding protein] + HXW90_01525 [putative lysine/arginine/ornithine/histidine/octopine transport system permease protein] + HXW90_01535 [putative lysine/arginine/ornithine/histidine/octopine transport system substrate-binding protein] (relation type not given)
L-Valine/L-Leucine/L-Isoleucine is linked to the complex of HXW90_02750 [livF] group (HXW90_02750 [livF], HXW90_07385 [livF], HXW90_14150 [livF], HXW90_19015 [livF], HXW90_19830 [livF], HXW90_27170 [livF]) + livG group (livG, HXW90_14155 [livG], HXW90_02745 [livG], HXW90_03445 [livG], HXW90_19035 [livG], HXW90_19825 [livG], HXW90_27175 [livG]) + livM group (livM, HXW90_03455 [livM], HXW90_07395 [livM], HXW90_19025 [livM], HXW90_19820 [livM], HXW90_27180 [livM]) + livH group (livH, HXW90_02735 [livH], HXW90_03450 [livH], HXW90_14160 [livH], HXW90_19030 [livH], HXW90_19815 [livH], HXW90_27185 [livH]) + HXW90_02730 [livK] group (HXW90_02730 [livK], HXW90_03460 [livK], HXW90_07405 [livK], HXW90_14135 [livK], HXW90_14145 [livK], HXW90_19020 [livK], HXW90_19810 [livK], HXW90_27190 [livK]) (relation type not given)
Melibiose/Raffinose/Isomaltotriose is linked to ugpC (relation type not given)
Mannitol/D-Sorbitol is linked to the complex of ugpC + HXW90_13640 [smoG] + HXW90_13645 [smoF] + HXW90_13650 [smoE] (relation type not given)
D-Methionine is linked to the complex of HXW90_00395 [metN]/HXW90_01095 [metN]/HXW90_12830 [metN] + HXW90_00390 [metI]/HXW90_01090 [metI]/HXW90_12835 [metI] + HXW90_00385 [metQ] group (HXW90_00385 [metQ], HXW90_01055 [metQ], HXW90_01100 [metQ], HXW90_12825 [metQ]) (relation type not given)
Urea is linked to the complex of urtE + urtD + urtC + urtB + urtA (relation type not given)
Sucrose/Maltose/alpha,alpha-Trehalose is linked to ugpC (relation type not given)
Dipeptide/Heme/5-Aminolevulinate is linked to the complex of HXW90_04725 [dppF] + HXW90_04730 [dppD] + HXW90_04735 [dppC] + HXW90_04740 [dppB] + HXW90_04745 [dppA] group (HXW90_04745 [dppA], HXW90_04755 [dppA], HXW90_04760 [dppA], HXW90_04765 [dppA], HXW90_30540 [dppA]) (relation type not given)
alpha,alpha-Trehalose/Maltose is linked to the complex of ugpC + HXW90_15085 [thuG] + HXW90_15090 [thuF] + HXW90_15095 [thuE] (relation type not given)
Cellobiose is linked to ugpC (relation type not given)
alpha-1,5-L-Arabinobiose/alpha-1,5-L-Arabinotriose/alpha-1,5-L-Arabinotetraose is linked to ugpC (relation type not given)
Chitobiose is linked to ugpC (relation type not given)
Phospholipid is linked to the complex of HXW90_00525 [mlaF]/HXW90_05075 [mlaF] + mlaE/HXW90_00530 [mlaE] + HXW90_05090 [mlaC] + mlaD/HXW90_00520 [mlaD] + HXW90_05095 [mlaB] (relation type not given)
D-Glucose/D-Mannose is linked to the complex of ugpC + HXW90_24720 [gtsC] + HXW90_24725 [gtsB] + HXW90_24730 [gtsA] (relation type not given)
L-Arabinose is linked to the complex of araG + araH + HXW90_12475 [araF]/HXW90_23925 [araF] (relation type not given)
D-Xylose is linked to the complex of xylG + HXW90_12200 [xylH] + xylF (relation type not given)
AI-2/D-Ribose/D-Xylose is linked to the complex of HXW90_14795 [rbsA]/HXW90_21095 [rbsA] + HXW90_14800 [rbsC]/HXW90_21090 [rbsC] + HXW90_14805 [rbsB]/HXW90_21100 [rbsB] (relation type not given)
Xylitol is linked to the complex of HXW90_17770 [xltA] + HXW90_17775 [xltB] + HXW90_17780 [xltC] (relation type not given)
myo-Inositol is linked to the complex of HXW90_17135 [inositol transport system ATP-binding protein] + HXW90_17130 [inositol transport system permease protein] + HXW90_17140 [inositol transport system substrate-binding protein] (relation type not given)
Glycerol is linked to the complex of HXW90_18525 [glpS] + HXW90_18510 [glpQ] + HXW90_18515 [glpP] + HXW90_18500 [glpV] + HXW90_18520 [glpT] (relation type not given)

Genes:
HXW90_09590: sulfate ABC transporter substrate-binding protein [K02048]
HXW90_01010: sulfate ABC transporter substrate-binding protein [K23163]
cysT (HXW90_01015): (GenBank) sulfate ABC transporter permease subunit CysT [K02046]
cysW (HXW90_01020): (GenBank) sulfate ABC transporter permease subunit CysW [K02047]
HXW90_01025: sulfate ABC transporter ATP-binding protein [K02045; EC 7.3.2.3]
tauA (HXW90_01185): (GenBank) taurine ABC transporter substrate-binding protein [K15551]
tauC (HXW90_01175): (GenBank) taurine ABC transporter permease TauC [K15552]
tauB (HXW90_01180): (GenBank) taurine ABC transporter ATP-binding subunit [K10831; EC 7.6.2.7]
HXW90_00670: ABC transporter substrate-binding protein [K15553]
HXW90_10710: ABC transporter substrate-binding protein [K15553]
HXW90_12515: ABC transporter substrate-binding protein [K15553]
HXW90_12640: ABC transporter substrate-binding protein [K15553]
HXW90_29915: sulfonate ABC transporter substrate-binding protein [K15553]
HXW90_00680: ABC transporter permease [K15554]
HXW90_10705: ABC transporter permease [K15554]
HXW90_12520: ABC transporter permease subunit [K15554]
ssuC (HXW90_29905): (GenBank) aliphatic sulfonate ABC transporter permease SsuC [K15554]
HXW90_00675: ABC transporter ATP-binding protein [K15555; EC 7.6.2.14]
HXW90_12525: ABC transporter ATP-binding protein [K15555; EC 7.6.2.14]
ssuB (HXW90_29900): (GenBank) aliphatic sulfonates ABC transporter ATP-binding protein [K15555; EC 7.6.2.14]
HXW90_08080: substrate-binding domain-containing protein [K02020]
HXW90_10740: substrate-binding domain-containing protein [K02020]
modA (HXW90_15980): (GenBank) molybdate ABC transporter substrate-binding protein [K02020]
modB (HXW90_15985): (GenBank) molybdate ABC transporter permease subunit [K02018]
modC (HXW90_15990): (GenBank) molybdenum ABC transporter ATP-binding protein [K02017; EC 7.3.2.5]
HXW90_02595: extracellular solute-binding protein [K02012]
HXW90_04130: iron ABC transporter substrate-binding protein [K02012]
HXW90_29680: putative 2-aminoethylphosphonate ABC transporter substrate-binding protein [K02012]
HXW90_30005: extracellular solute-binding protein [K02012]
HXW90_02590: iron ABC transporter permease [K02011]
HXW90_04135: iron ABC transporter permease [K02011]
HXW90_29685: putative 2-aminoethylphosphonate ABC transporter permease subunit [K02011]
HXW90_30000: iron ABC transporter permease [K02011]
HXW90_04140: ABC transporter ATP-binding protein [K02010; EC 7.2.2.7]
HXW90_06430: ABC transporter ATP-binding protein [K02010; EC 7.2.2.7]
HXW90_29690: putative 2-aminoethylphosphonate ABC transporter ATP-binding protein [K02010; EC 7.2.2.7]
HXW90_11955: polyamine ABC transporter substrate-binding protein [K11073]
HXW90_14640: polyamine ABC transporter substrate-binding protein [K11073]
HXW90_17215: polyamine ABC transporter substrate-binding protein [K11073]
HXW90_29860: polyamine ABC transporter substrate-binding protein [K11073]
HXW90_29865: polyamine ABC transporter substrate-binding protein [K11073]
HXW90_30985: polyamine ABC transporter substrate-binding protein [K11073]
HXW90_14245: ABC transporter permease subunit [K11074]
HXW90_29845: ABC transporter permease subunit [K11074]
HXW90_14250: ABC transporter permease subunit [K11075]
HXW90_29850: ABC transporter permease subunit [K11075]
potA (HXW90_14255): (GenBank) polyamine ABC transporter ATP-binding protein [K11076; EC 7.6.2.16]
potA (HXW90_29855): (GenBank) polyamine ABC transporter ATP-binding protein [K11076; EC 7.6.2.16]
choX (HXW90_00165): (GenBank) choline ABC transporter substrate-binding protein [K02002]
HXW90_01770: ABC transporter substrate-binding protein [K02002]
HXW90_09675: glycine betaine ABC transporter substrate-binding protein [K02002]
HXW90_17090: ABC transporter substrate-binding protein [K02002]
HXW90_29035: choline ABC transporter substrate-binding protein [K02002]
HXW90_29070: choline ABC transporter substrate-binding protein [K02002]
HXW90_01775: proline/glycine betaine ABC transporter permease [K02001]
choW (HXW90_29075): (GenBank) choline ABC transporter permease subunit [K02001]
HXW90_01780: glycine betaine/L-proline ABC transporter ATP-binding protein [K02000; EC 7.6.2.9]
choV (HXW90_29080): (GenBank) choline ABC transporter ATP-binding protein [K02000; EC 7.6.2.9]
HXW90_04690: glycine betaine ABC transporter substrate-binding protein [K05845]
HXW90_04685: ABC transporter permease [K05846]
HXW90_04695: ABC transporter permease [K05846]
HXW90_04680: ABC transporter ATP-binding protein [K05847; EC 7.6.2.9]
ugpC (HXW90_13635): (GenBank) sn-glycerol-3-phosphate ABC transporter ATP-binding protein UgpC [K10111; EC 7.5.2.-]
ugpC (HXW90_24715): (GenBank) sn-glycerol-3-phosphate ABC transporter ATP-binding protein UgpC [K10112; EC 7.5.2.-]
HXW90_13650: sugar ABC transporter substrate-binding protein [K10227]
HXW90_13645: sugar ABC transporter permease [K10228]
HXW90_13640: carbohydrate ABC transporter permease [K10229]
HXW90_15095: ABC transporter substrate-binding protein [K10236]
HXW90_15090: sugar ABC transporter permease [K10237]
HXW90_15085: carbohydrate ABC transporter permease [K10238]
HXW90_05090: ABC transporter substrate-binding protein [K07323]
HXW90_00520: MCE family protein [K02067]
mlaD (HXW90_05085): (GenBank) outer membrane lipid asymmetry maintenance protein MlaD [K02067]
HXW90_00530: ABC transporter permease [K02066]
mlaE (HXW90_05080): (GenBank) lipid asymmetry maintenance ABC transporter permease subunit MlaE [K02066]
HXW90_05095: STAS domain-containing protein [K07122]
HXW90_00525: ABC transporter ATP-binding protein [K02065]
HXW90_05075: ATP-binding cassette domain-containing protein [K02065]
HXW90_24730: carbohydrate ABC transporter substrate-binding protein [K17315]
HXW90_24725: sugar ABC transporter permease [K17316]
HXW90_24720: carbohydrate ABC transporter permease [K17317]
HXW90_14805: ABC transporter substrate-binding protein [K10439]
HXW90_21100: sugar ABC transporter substrate-binding protein [K10439]
HXW90_14800: ribose ABC transporter permease [K10440]
HXW90_21090: ABC transporter permease [K10440]
HXW90_14795: sugar ABC transporter ATP-binding protein [K10441; EC 7.5.2.7]
HXW90_21095: sugar ABC transporter ATP-binding protein [K10441; EC 7.5.2.7]
rbsD (HXW90_21075): (GenBank) D-ribose pyranase [K06726; EC 5.4.99.62]
HXW90_12475: substrate-binding domain-containing protein [K10537]
HXW90_23925: substrate-binding domain-containing protein [K10537]
araH (HXW90_23915): (GenBank) L-arabinose ABC transporter permease AraH [K10538]
araG (HXW90_23920): (GenBank) L-arabinose ABC transporter ATP-binding protein AraG [K10539; EC 7.5.2.12]
xylF (HXW90_12210): (GenBank) D-xylose ABC transporter substrate-binding protein [K10543]
HXW90_12200: sugar ABC transporter permease [K10544]
xylG (HXW90_12205): (GenBank) D-xylose ABC transporter ATP-binding protein [K10545; EC 7.5.2.10]
HXW90_17780: substrate-binding domain-containing protein [K17205]
HXW90_17775: ABC transporter permease [K17206]
HXW90_17770: sugar ABC transporter ATP-binding protein [K17207]
HXW90_17140: sugar ABC transporter substrate-binding protein [K17213]
HXW90_17130: ABC transporter permease [K17214]
HXW90_17135: sugar ABC transporter ATP-binding protein [K17215]
HXW90_18500: carbohydrate ABC transporter substrate-binding protein [K17321]
HXW90_18515: sugar ABC transporter permease [K17322]
HXW90_18510: carbohydrate ABC transporter permease [K17323]
HXW90_18525: ABC transporter ATP-binding protein [K17324]
HXW90_18520: ABC transporter ATP-binding protein [K17325]
HXW90_19170: substrate-binding domain-containing protein [K02040]
pstS (HXW90_20115): (GenBank) phosphate ABC transporter substrate-binding protein PstS [K02040]
HXW90_30910: phosphate ABC transporter substrate-binding protein PstS [K02040]
pstC (HXW90_20120): (GenBank) phosphate ABC transporter permease subunit PstC [K02037]
HXW90_30905: ABC transporter permease subunit [K02037]
pstA (HXW90_20125): (GenBank) phosphate ABC transporter permease PstA [K02038]
pstA (HXW90_30900): (GenBank) phosphate ABC transporter permease PstA [K02038]
HXW90_20130: phosphate ABC transporter ATP-binding protein [K02036; EC 7.3.2.1]
HXW90_30895: phosphate ABC transporter ATP-binding protein [K02036; EC 7.3.2.1]
HXW90_05405: transporter substrate-binding domain-containing protein [K10013]
HXW90_07245: ABC transporter permease [K10015]
HXW90_19760: ABC transporter permease [K10015]
HXW90_07250: ABC transporter permease [K10016]
HXW90_19755: ABC transporter permease [K10016]
HXW90_07235: ATP-binding cassette domain-containing protein [K10017; EC 7.4.2.1]
HXW90_19765: ATP-binding cassette domain-containing protein [K10017; EC 7.4.2.1]
HXW90_07255: transporter substrate-binding domain-containing protein [K10014]
HXW90_19750: ABC transporter substrate-binding protein [K10014]
HXW90_06400: glutamate/aspartate ABC transporter substrate-binding protein [K10001]
HXW90_06390: ABC transporter permease subunit [K10002]
HXW90_06395: amino acid ABC transporter permease [K10003]
HXW90_06385: amino acid ABC transporter ATP-binding protein [K10004; EC 7.4.2.1]
HXW90_05590: amino acid ABC transporter substrate-binding protein [K09969]
HXW90_05595: amino acid ABC transporter permease [K09970]
HXW90_05600: amino acid ABC transporter permease [K09971]
HXW90_05605: amino acid ABC transporter ATP-binding protein [K09972; EC 7.4.2.1]
tcyJ (HXW90_01140): (GenBank) cystine ABC transporter substrate-binding protein [K02424]
HXW90_29790: transporter substrate-binding domain-containing protein [K02424]
tcyL (HXW90_01135): (GenBank) cystine ABC transporter permease [K10009]
HXW90_01130: ATP-binding cassette domain-containing protein [K10010; EC 7.4.2.1]
HXW90_12145: ABC transporter substrate-binding protein [K10022]
HXW90_24380: ABC transporter substrate-binding protein [K10022]
HXW90_24370: ABC transporter permease [K10023]
HXW90_24375: ABC transporter permease [K10024]
HXW90_24360: ATP-binding cassette domain-containing protein [K10025; EC 7.4.2.1]
HXW90_01535: ABC transporter substrate-binding protein [K23055]
HXW90_01530: ABC transporter permease [K23056]
HXW90_01525: ABC transporter permease [K23057]
HXW90_01540: ABC transporter ATP-binding protein [K23058; EC 7.4.2.1]
HXW90_02730: branched-chain amino acid ABC transporter substrate-binding protein [K01999]
HXW90_03460: ABC transporter substrate-binding protein [K01999]
HXW90_07405: branched-chain amino acid ABC transporter substrate-binding protein [K01999]
HXW90_14135: ABC transporter substrate-binding protein [K01999]
HXW90_14145: ABC transporter substrate-binding protein [K01999]
HXW90_19020: ABC transporter substrate-binding protein [K01999]
HXW90_19810: ABC transporter substrate-binding protein [K01999]
HXW90_27190: branched-chain amino acid ABC transporter substrate-binding protein [K01999]
HXW90_02735: branched-chain amino acid ABC transporter permease [K01997]
HXW90_03450: branched-chain amino acid ABC transporter permease [K01997]
livH (HXW90_07400): (GenBank) high-affinity branched-chain amino acid ABC transporter permease LivH [K01997]
HXW90_14160: branched-chain amino acid ABC transporter permease [K01997]
HXW90_19030: branched-chain amino acid ABC transporter permease [K01997]
HXW90_19815: branched-chain amino acid ABC transporter permease [K01997]
HXW90_27185: branched-chain amino acid ABC transporter permease [K01997]
livM (HXW90_02740): (GenBank) high-affinity branched-chain amino acid ABC transporter permease LivM [K01998]
HXW90_03455: branched-chain amino acid ABC transporter permease [K01998]
HXW90_07395: high-affinity branched-chain amino acid ABC transporter permease LivM [K01998]
HXW90_14155: branched-chain amino acid ABC transporter ATP-binding protein/permease [K01995]
HXW90_19025: branched-chain amino acid ABC transporter permease [K01998]
HXW90_19820: branched-chain amino acid ABC transporter permease [K01998]
HXW90_27180: branched-chain amino acid ABC transporter permease [K01998]
HXW90_02745: ATP-binding cassette domain-containing protein [K01995]
HXW90_03445: ABC transporter ATP-binding protein [K01995]
livG (HXW90_07390): (GenBank) high-affinity branched-chain amino acid ABC transporter ATP-binding protein LivG [K01995]
HXW90_19035: ABC transporter ATP-binding protein [K01995]
HXW90_19825: ABC transporter ATP-binding protein [K01995]
HXW90_27175: ABC transporter ATP-binding protein [K01995]
HXW90_02750: ABC transporter ATP-binding protein [K01996]
HXW90_07385: ABC transporter ATP-binding protein [K01996]
HXW90_14150: ABC transporter ATP-binding protein [K01996]
HXW90_19015: ABC transporter ATP-binding protein [K01996]
HXW90_19830: ABC transporter ATP-binding protein [K01996]
HXW90_27170: ABC transporter ATP-binding protein [K01996]
HXW90_00385: MetQ/NlpA family ABC transporter substrate-binding protein [K02073]
HXW90_01055: MetQ/NlpA family ABC transporter substrate-binding protein [K02073]
HXW90_01100: MetQ/NlpA family ABC transporter substrate-binding protein [K02073]
HXW90_12825: MetQ/NlpA family ABC transporter substrate-binding protein [K02073]
HXW90_00390: ABC transporter permease [K02072]
HXW90_01090: ABC transporter permease [K02072]
HXW90_12835: ABC transporter permease [K02072]
HXW90_00395: methionine ABC transporter ATP-binding protein [K02071]
HXW90_01095: ATP-binding cassette domain-containing protein [K02071]
HXW90_12830: methionine ABC transporter ATP-binding protein [K02071]
urtA (HXW90_02895): (GenBank) urea ABC transporter substrate-binding protein [K11959]
urtA (HXW90_13170): (GenBank) urea ABC transporter substrate-binding protein [K11959]
urtB (HXW90_02890): (GenBank) urea ABC transporter permease subunit UrtB [K11960]
urtB (HXW90_13175): (GenBank) urea ABC transporter permease subunit UrtB [K11960]
urtC (HXW90_02885): (GenBank) urea ABC transporter permease subunit UrtC [K11961]
urtC (HXW90_13180): (GenBank) urea ABC transporter permease subunit UrtC [K11961]
urtD (HXW90_02880): (GenBank) urea ABC transporter ATP-binding protein UrtD [K11962]
urtD (HXW90_13185): (GenBank) urea ABC transporter ATP-binding protein UrtD [K11962]
urtE (HXW90_02875): (GenBank) urea ABC transporter ATP-binding subunit UrtE [K11963]
urtE (HXW90_13190): (GenBank) urea ABC transporter ATP-binding subunit UrtE [K11963]
HXW90_04745: ABC transporter substrate-binding protein [K12368]
HXW90_04755: ABC transporter substrate-binding protein [K12368]
HXW90_04760: ABC transporter substrate-binding protein [K12368]
HXW90_04765: ABC transporter substrate-binding protein [K12368]
HXW90_30540: ABC transporter substrate-binding protein [K12368]
HXW90_04740: ABC transporter permease subunit [K12369]
HXW90_04735: ABC transporter permease subunit [K12370]
HXW90_04730: ATP-binding cassette domain-containing protein [K12371]
HXW90_04725: ABC transporter ATP-binding protein [K12372]
HXW90_17590: ABC transporter substrate-binding protein [K13893]
